One subsystem of Pelotomaculum_0 (cgj-tang/MAMBO_MCMC_run), a genome-scale metabolic model of Pelotomaculum thermopropionicum SI: 3 reactions and 10 genes.
The model file names no subsystems; reactions are grouped by the subsystem or pathway that their identifiers have in BiGG, VMH, KEGG or MetaCyc, so a group may be only a fragment of its pathway.

- 2 Acetyl-CoA <=> CoA + Acetoacetyl-CoA in the cytosol_0. Acetyl-CoA:acetyl-CoA C-acetyltransferase (EC 2.3.1.9), encoded by (fig|370438.4.peg.306) or (fig|370438.4.peg.306).
- NAD + 1-Alcohol <=> NADH + H+ + RCHO in the cytosol_0. primary_alcohol:NAD+ oxidoreductase (EC 1.1.1.1, 1.1.1.71), encoded by (fig|370438.4.peg.542) or (fig|370438.4.peg.550) or (fig|370438.4.peg.2966) or (fig|370438.4.peg.537) or (fig|370438.4.peg.1790) or (fig|370438.4.peg.961) or (fig|370438.4.peg.3233) or (fig|370438.4.peg.684).
- (S)-3-Hydroxybutyryl-CoA <=> H2O + Crotonyl-CoA in the cytosol_0. (S)-3-Hydroxybutanoyl-CoA hydro-lyase (EC 4.2.1.-, 4.2.1.17, 4.2.1.55), encoded by fig|370438.4.peg.897.

Genes: fig|370438.4.peg.306, fig|370438.4.peg.542, fig|370438.4.peg.550, fig|370438.4.peg.2966, fig|370438.4.peg.537, fig|370438.4.peg.1790, fig|370438.4.peg.961, fig|370438.4.peg.3233, fig|370438.4.peg.684, fig|370438.4.peg.897

Subsystem: Fatty Acid Degradation